One subsystem of Carnobacterium_maltaromaticum_S42_bc37__testmultiplegenomes.RAST.fbamodel (TheMEMOLab/SalmonMicrobialGenomeAtlas_SMGA), a genome-scale metabolic model of Carnobacterium maltaromaticum: 6 reactions and 5 genes.
The model file names no subsystems; reactions are grouped by the subsystem or pathway that their identifiers have in BiGG, VMH, KEGG or MetaCyc, so a group may be only a fragment of its pathway.

1. 3 oxo glutaryl acp methyl ester synthase
   Malonyl-acyl-carrierprotein- + Malonyl-acp-methyl-ester <-> CO2 + ACP + 3-Ketoglutaryl-ACP-methyl-ester  (cytosol_0)
   Genes: Carnobacterium_maltaromaticum_S42_bc37__testmultiplegenomes.RAST.CDS.2354

2. 3-oxo-glutaryl-[acp] methyl ester reductase, EC 1.1.1.100
   NADPH + H+ + 3-Ketoglutaryl-ACP-methyl-ester <-> NADP + 3-Hydroxyglutaryl-ACP-methyl-ester  (cytosol_0)
   Genes: Carnobacterium_maltaromaticum_S42_bc37__testmultiplegenomes.RAST.CDS.2355 or Carnobacterium_maltaromaticum_S42_bc37__testmultiplegenomes.RAST.CDS.2356

3. RXN-11477, EC 4.2.1.59
   3-Hydroxyglutaryl-ACP-methyl-ester -> H2O + Enoylglutaryl-ACP-methyl-esters  (cytosol_0)
   Genes: Carnobacterium_maltaromaticum_S42_bc37__testmultiplegenomes.RAST.CDS.2352

4. RXN-11478, EC 1.3.1.10
   NADPH + H+ + Enoylglutaryl-ACP-methyl-esters <-> NADP + Glutaryl-ACP-methyl-esters  (cytosol_0)
   Genes: Carnobacterium_maltaromaticum_S42_bc37__testmultiplegenomes.RAST.CDS.2771

5. 3-oxo-pimeloyl-[acp] methyl ester reductase, EC 1.1.1.100
   NADPH + H+ + 3-Ketopimeloyl-ACP-methyl-esters <-> NADP + 3-hydroxypimeloyl-ACP-methyl-esters  (cytosol_0)
   Genes: Carnobacterium_maltaromaticum_S42_bc37__testmultiplegenomes.RAST.CDS.2356 or Carnobacterium_maltaromaticum_S42_bc37__testmultiplegenomes.RAST.CDS.2355

6. RXN-11481, EC 4.2.1.59
   3-hydroxypimeloyl-ACP-methyl-esters -> H2O + Enoylpimeloyl-ACP-methyl-esters  (cytosol_0)
   Genes: Carnobacterium_maltaromaticum_S42_bc37__testmultiplegenomes.RAST.CDS.2352

Genes: Carnobacterium_maltaromaticum_S42_bc37__testmultiplegenomes.RAST.CDS.2355, Carnobacterium_maltaromaticum_S42_bc37__testmultiplegenomes.RAST.CDS.2356, Carnobacterium_maltaromaticum_S42_bc37__testmultiplegenomes.RAST.CDS.2352, Carnobacterium_maltaromaticum_S42_bc37__testmultiplegenomes.RAST.CDS.2771, Carnobacterium_maltaromaticum_S42_bc37__testmultiplegenomes.RAST.CDS.2354

Subsystem: biotin biosynthesis I